Aminosugar metabolism in Enterococcus mundtii crl1656
Subsystem of AGORA2 Enterococcus mundtii crl1656, a genome-scale metabolic model of Enterococcus mundtii crl1656, version 2.01. It holds 13 reactions and 12 genes.

1. Hexosaminidase (AHEXASE3), EC 3.2.1.52
   N,N-diacetylchitobiose + H2O <=> 2 N-acetyl-D-glucosamine  (cytosol)
   Genes: IOW_RS0110480

2. Phosphoacetylglucosamine Mutase (ACGAMPM), EC 5.4.2.3
   N-acetyl-D-glucosamine 6-phosphate(2-) <=> N-Acetyl-D-glucosamine 1-phosphate  (cytosol)

3. UDP-N-Acetylglucosamine Diphosphorylase (UAGDP), EC 2.7.7.23
   N-Acetyl-D-glucosamine 1-phosphate + H+ + UTP => Diphosphate + UDP-N-acetyl-alpha-D-glucosamine(2-)  (cytosol)
   Genes: IOW_RS0100510 and IOW_RS0100510

4. UDP-N-acetylglucosamine 2-epimerase (UAG2E), EC 5.1.3.14
   UDP-N-acetyl-alpha-D-glucosamine(2-) <=> UDP-N-acetyl-D-mannosamine  (cytosol)
   Genes: IOW_RS0115295

5. beta-1,4-N-acetylmannosaminyltransferase (UACMAMAT), EC 2.4.1.187
   UDP-N-acetyl-D-mannosamine + Undecaprenyl diphospho N-acetyl-glucosamine <=> N-Acetyl-beta-D-mannosaminyl-1,4-N-acetyl-D- glucosaminyldiphosphoundecaprenol + H+ + UDP  (cytosol)

6. UDP-N-acetyl-D-glucosamine 2-epimerase (Hydrolysis) (UAG2EMA), EC 3.2.1.183, 5.1.3.14, 5.1.3.7
   H2O + UDP-N-acetyl-alpha-D-glucosamine(2-) <=> N-acetyl-D-mannosamine + H+ + UDP  (cytosol)
   Genes: IOW_RS0115295

7. N-Acetyl-D-Mannosamine Kinase (AMANK), EC 2.7.1.60
   N-acetyl-D-mannosamine + ATP => N-acetyl-D-mannosamine 6-phosphate(2-) + ADP + H+  (cytosol)
   Genes: IOW_RS0109640

8. N-acetylmannosamine 6-phosphate epimerase (AMANAPEr), EC 5.1.3.9
   N-acetyl-D-mannosamine 6-phosphate(2-) <=> N-acetyl-D-glucosamine 6-phosphate(2-)  (cytosol)
   Genes: IOW_RS0101230

9. N-Acetylglucosamine-6-Phosphate Deacetylase (AGDC), EC 3.5.1.25
   N-acetyl-D-glucosamine 6-phosphate(2-) + H2O => Acetate + D-Glucosamine 6-phosphate  (cytosol)
   Genes: IOW_RS0114950

10. Glucosamine-6-Phosphate Deaminase (G6PDA), EC 3.5.99.6
   D-Glucosamine 6-phosphate + H2O => D-Fructose 6-phosphate + Ammonium  (cytosol)
   Genes: IOW_RS0100065 or IOW_RS0110160

11. Glutamine-Fructose-6-Phosphate Transaminase (GF6PTA), EC 2.6.1.16
   D-Fructose 6-phosphate + L-glutamine => D-Glucosamine 6-phosphate + L-glutamate  (cytosol)
   Genes: IOW_RS0113205

12. UDP-N-Acetylglucosamine 4-Epimerase (UAG4E), EC 5.1.3.7
   UDP-N-acetyl-alpha-D-glucosamine(2-) <=> UDP-N-acetyl-D-galactosamine(2-)  (cytosol)
   Genes: IOW_RS0107965

13. UDP-N-acetylglucosamine 1-carboxyvinyltransferase (EC 2.5.1.7) (UAGCVT_r)
   Phosphoenolpyruvate + UDP-N-acetyl-alpha-D-glucosamine(2-) <=> phosphate + UDP-N-acetyl-3-O-(1-carboxyvinyl)-D-glucosamine  (cytosol)
   Genes: IOW_RS0102265 or IOW_RS0109660